# Cardiolipin Biosynthesis CL(i-13:0/a-13:0/i-18:0/i-16:0)[rac] (SMP0357708)

Organism: Homo sapiens
Category: Metabolite Pathway / Metabolic

## Description
Cardiolipin (CL) is an important component of the inner mitochondrial membrane where it constitutes about 20% of the total lipid composition. It is essential for the optimal function of numerous enzymes that are involved in mitochondrial energy metabolism (Wikipedia). Cardiolipin biosynthesis occurs mainly in the mitochondria, but there also exists an alternative synthesis route for CDP-diacylglycerol that takes place in the endoplasmic reticulum. This second route may supplement this pathway. All membrane-localized enzymes are coloured dark green in the image. First, dihydroxyacetone phosphate (or glycerone phosphate) from glycolysis is used by the cytosolic enzyme glycerol-3-phosphate dehydrogenase [NAD(+)] to synthesize sn-glycerol 3-phosphate. Second, the mitochondrial outer membrane enzyme glycerol-3-phosphate acyltransferase esterifies an acyl-group to the sn-1 position of sn-glycerol 3-phosphate to form 1-acyl-sn-glycerol 3-phosphate (lysophosphatidic acid or LPA). Third, the enzyme 1-acyl-sn-glycerol-3-phosphate acyltransferase converts LPA into phosphatidic acid (PA or 1,2-diacyl-sn-glycerol 3-phosphate) by esterifying an acyl-group to the sn-2 position of the glycerol backbone. PA is then transferred to the inner mitochondrial membrane to continue cardiolipin synthesis. Fourth, magnesium-dependent phosphatidate cytidylyltransferase catalyzes the conversion of PA into CDP-diacylglycerol. Fifth, CDP-diacylglycerol--glycerol-3-phosphate 3-phosphatidyltransferase synthesizes phosphatidylglycerophosphate (PGP). Sixth, phosphatidylglycerophosphatase and protein-tyrosine phosphatase dephosphorylates PGP to form phosphatidylglycerol (PG). Last, cardiolipin synthase catalyzes the synthesis of cardiolipin by transferring a phosphatidyl group from a second CDP-diacylglycerol to PG. It requires a divalent metal cation cofactor.

## Reactions among these elements
1. Dihydroxyacetone phosphate + NADH => Glycerol 3-phosphate + NAD; catalyst: Glycerol-3-phosphate dehydrogenase [NAD(+)], cytoplasmic (GPD1)
2. Isotridecanoyl-CoA + Glycerol 3-phosphate => Coenzyme A + LysoPA(i-13:0/0:0); catalyst: Glycerol-3-phosphate acyltransferase (GPAM)
3. LysoPA(i-13:0/0:0) + Anteisotridecanoyl-CoA => PA(i-13:0/a-13:0) + Coenzyme A; catalyst: 1-Acyl-sn-glycerol-3-phosphate acyltransferase epsilon (AGPAT5)
4. Cytidine triphosphate + PA(i-13:0/a-13:0) => Pyrophosphate + CDP-DG(i-13:0/a-13:0); catalyst: Phosphatidate cytidylyltransferase 2 (CDS2)
5. CDP-DG(i-13:0/a-13:0) + Glycerol 3-phosphate => PGP(i-13:0/a-13:0) + Cytidine monophosphate; catalyst: CDP-diacylglycerol--glycerol-3-phosphate 3-phosphatidyltransferase, mitochondrial (PGS1)

## Proteins
Glycerol-3-phosphate dehydrogenase [NAD(+)], cytoplasmic (GPD1, P21695); 1-Acyl-sn-glycerol-3-phosphate acyltransferase epsilon (AGPAT5, Q9NUQ2); Phosphatidate cytidylyltransferase 2 (CDS2, O95674); CDP-diacylglycerol--glycerol-3-phosphate 3-phosphatidyltransferase, mitochondrial (PGS1, Q32NB8); Phosphatidylglycerophosphatase and protein-tyrosine phosphatase 1 (PTPMT1, Q8WUK0); Cardiolipin synthase (CRLS1, Q9UJA2); Glycerol-3-phosphate acyltransferase

## Genes in the diagram
GPAM

## Metabolites
Anteisotridecanoyl-CoA; CDP-DG(i-13:0/a-13:0); CDP-DG(i-18:0/i-16:0); Coenzyme A; Cytidine monophosphate; Cytidine triphosphate; Dihydroxyacetone phosphate; Glycerol 3-phosphate; Hydrogen Ion; Isotridecanoyl-CoA; LysoPA(i-13:0/0:0); NAD; NADH; PA(i-13:0/a-13:0); PG(16:0/16:0); PGP(i-13:0/a-13:0); Phosphate; Pyrophosphate; Water

## References
PMID 16678169, PMID 21173190, PMID 22409430, PMID 18238778, PMID 16460752, PMID 24549054, PMID 7772607, PMID 14702039, PMID 17974005